Organism: Escherichia coli
Category: Metabolite Pathway / Metabolic
Propagated by homology from SMP0650408

Summary
The biosynthesis of ursocholic acid, a secondary bile acid, is closely associated with the enzymatic activities encoded by the hdh operon in Clostridium absonum. This operon includes two contiguous genes: hdhA, encoding the 7α-hydroxysteroid dehydrogenase (7α-HSDH), and hdhB, coding for the 7β-hydroxysteroid dehydrogenase (7β-HSDH). The process begins with the enzyme 7α-HSDH, which catalyzes the oxidation of cholic acid (CA) at the 7α-hydroxy position, converting it into a 7-keto intermediate. Subsequently, the 7β-HSDH reduces this keto intermediate, but in a stereoselective manner that introduces a 7β-hydroxy group, resulting in the formation of ursocholic acid. The operon appears to be co-regulated, facilitating a coordinated response to bile acids, with promoter and regulatory sequences identified upstream of hdhA and hdhB. The biosynthetic pathway mediated by this operon exemplifies a stereospecific transformation that alters the aromatic configuration of bile acids, enabling bacteria like C. absonum to produce functionally diverse secondary bile acids such as ursocholic acid, which play pivotal roles in host-microbiome interactions and possess potential therapeutic properties.

Pathway: 3α,7β,12α,15α,24α,28α-hexahydroxy-Vulpecholate secondary bile acid biosynthesis (hdh operon) (SMP0690283)